AGORA2 Escherichia coli KTE225: Transport, periplasmatic (part 2 of 6)
Organism: Escherichia coli KTE225
1153 reactions.

reaction | equation | compartment | EC | gene rule | PMID
2-Oxoglutarate diffusion extracellular to periplasm | 2-Oxoglutarate [extracellular space] <-> 2-Oxoglutarate [periplasm] | several | - | - | -
2-oxoglutarate reversible transport via symport, periplasmatic | 2-Oxoglutarate [periplasm] + H+ [periplasm] <-> 2-Oxoglutarate [cytosol] + H+ [cytosol] | several | - | - | -
L-alanyl-L-aspartate diffusion extracellular to periplasm | L-alanyl-L-aspartate [extracellular space] <-> L-alanyl-L-aspartate [periplasm] | several | - | - | -
L-alanyl-L-aspartate transport via ABC system, periplasmatic | L-alanyl-L-aspartate [periplasm] + ATP [cytosol] + H2O [cytosol] -> ADP [cytosol] + L-alanyl-L-aspartate [cytosol] + H+ [cytosol] + phosphate [cytosol] | several | - | - | -
L-alanyl-L-glutamine diffusion extracellular to periplasm | L-alanyl-L-glutamine [extracellular space] <-> L-alanyl-L-glutamine [periplasm] | several | - | - | -
L-alanyl-L-glutamine transport via ABC system, periplasmatic | L-alanyl-L-glutamine [periplasm] + ATP [cytosol] + H2O [cytosol] -> ADP [cytosol] + L-alanyl-L-glutamine [cytosol] + H+ [cytosol] + phosphate [cytosol] | several | - | - | -
L-alanyl-L-glutamate diffusion extracellular to periplasm | L-alanyl-L-glutamate [extracellular space] <-> L-alanyl-L-glutamate [periplasm] | several | - | - | -
L-alanyl-L-glutamate transport via ABC system, periplasmatic | L-alanyl-L-glutamate [periplasm] + ATP [cytosol] + H2O [cytosol] -> ADP [cytosol] + L-alanyl-L-glutamate [cytosol] + H+ [cytosol] + phosphate [cytosol] | several | - | - | -
L-alanylglycine diffusion extracellular to periplasm | L-alanylglycine [extracellular space] <-> L-alanylglycine [periplasm] | several | - | - | -
L-alanylglycine transport via ABC system, periplasmatic | L-alanylglycine [periplasm] + ATP [cytosol] + H2O [cytosol] -> ADP [cytosol] + L-alanylglycine [cytosol] + H+ [cytosol] + phosphate [cytosol] | several | - | - | -
L-alanyl-L-histidine diffusion extracellular to periplasm | L-alanyl-L-histidine [extracellular space] <-> L-alanyl-L-histidine [periplasm] | several | - | - | -
L-alanyl-L-histidine transport via ABC system, periplasmatic | L-alanyl-L-histidine [periplasm] + ATP [cytosol] + H2O [cytosol] -> ADP [cytosol] + L-alanyl-L-histidine [cytosol] + H+ [cytosol] + phosphate [cytosol] | several | - | - | -
L-alanyl-L-leucine diffusion extracellular to periplasm | L-alanyl-L-leucine [extracellular space] <-> L-alanyl-L-leucine [periplasm] | several | - | - | -
L-alanyl-L-leucine transport via ABC system, periplasmatic | L-alanyl-L-leucine [periplasm] + ATP [cytosol] + H2O [cytosol] -> ADP [cytosol] + L-alanyl-L-leucine [cytosol] + H+ [cytosol] + phosphate [cytosol] | several | - | - | -
L-alanyl-L-threonine diffusion extracellular to periplasm | L-alanyl-L-threonine [extracellular space] <-> L-alanyl-L-threonine [periplasm] | several | - | - | -
L-alanyl-L-threonine transport via ABC system, periplasmatic | L-alanyl-L-threonine [periplasm] + ATP [cytosol] + H2O [cytosol] -> ADP [cytosol] + L-alanyl-L-threonine [cytosol] + H+ [cytosol] + phosphate [cytosol] | several | - | - | -
D-alanine diffusion extracellular to periplasm | D-alanine [extracellular space] <-> D-alanine [periplasm] | several | - | - | -
D-Alanine Transport via Proton Symport, periplasmatic | D-alanine [periplasm] + H+ [periplasm] <-> D-alanine [cytosol] + H+ [cytosol] | several | - | - | -
L-alanine diffusion extracellular to periplasm | L-alanine [extracellular space] <-> L-alanine [periplasm] | several | - | - | -
Transport of Alanine via Pat4, periplasmatic | L-alanine [periplasm] <-> L-alanine [cytosol] | several | - | - | -
L-alanine transport in via proton symport, periplasmatic | L-alanine [periplasm] + H+ [periplasm] -> L-alanine [cytosol] + H+ [cytosol] | several | - | - | -
Allantoin diffusion extracellular to periplasm | Allantoin [extracellular space] <-> Allantoin [periplasm] | several | - | - | -
Allatoin transport in via proton symport, periplasmatic | Allantoin [periplasm] + H+ [periplasm] <-> Allantoin [cytosol] + H+ [cytosol] | several | - | - | -
4-Hydroxyalprazolam Glucuronide diffusion extracellular to periplasm | 4-Hydroxyalprazolam Glucuronide [extracellular space] <-> 4-Hydroxyalprazolam Glucuronide [periplasm] | several | - | - | -
Glucuronate transport in via proton symport 4-Hydroxyalprazolam Glucuronide, periplasmatic | 4-Hydroxyalprazolam Glucuronide [periplasm] + H+ [periplasm] -> 4-Hydroxyalprazolam Glucuronide [cytosol] + H+ [cytosol] | several | - | - | -
beta-glucuronidase reaction product export 4-Hydroxyalprazolam, periplasmatic | 4-Hydroxyalprazolam [cytosol] -> 4-Hydroxyalprazolam [periplasm] | several | - | - | -
4-Hydroxyalprazolam diffusion extracellular to periplasm | 4-Hydroxyalprazolam [extracellular space] <-> 4-Hydroxyalprazolam [periplasm] | several | - | - | -
Alpha-Hydroxyalprazolam Glucuronide diffusion extracellular to periplasm | Alpha-Hydroxyalprazolam Glucuronide [extracellular space] <-> Alpha-Hydroxyalprazolam Glucuronide [periplasm] | several | - | - | -
Glucuronate transport in via proton symport Alpha-Hydroxyalprazolam Glucuronide, periplasmatic | Alpha-Hydroxyalprazolam Glucuronide [periplasm] + H+ [periplasm] -> Alpha-Hydroxyalprazolam Glucuronide [cytosol] + H+ [cytosol] | several | - | - | -
beta-glucuronidase reaction product export Alpha-Hydroxyalprazolam, periplasmatic | Alpha-Hydroxyalprazolam [cytosol] -> Alpha-Hydroxyalprazolam [periplasm] | several | - | - | -
Alpha-Hydroxyalprazolam diffusion extracellular to periplasm | Alpha-Hydroxyalprazolam [extracellular space] <-> Alpha-Hydroxyalprazolam [periplasm] | several | - | - | -
Desmethylalfentanil Glucuronide (AM14 Glucuronide) diffusion extracellular to periplasm | Desmethylalfentanil Glucuronide (AM14 Glucuronide) [extracellular space] <-> Desmethylalfentanil Glucuronide (AM14 Glucuronide) [periplasm] | several | - | - | -
Glucuronate transport in via proton symport Desmethylalfentanil Glucuronide (AM14 Glucuronide), periplasmatic | Desmethylalfentanil Glucuronide (AM14 Glucuronide) [periplasm] + H+ [periplasm] -> Desmethylalfentanil Glucuronide (AM14 Glucuronide) [cytosol] + H+ [cytosol] | several | - | - | -
beta-glucuronidase reaction product export Desmethylalfentanil (AM14), periplasmatic | Desmethylalfentanil (AM14) [cytosol] -> Desmethylalfentanil (AM14) [periplasm] | several | - | - | -
Desmethylalfentanil (AM14) diffusion extracellular to periplasm | Desmethylalfentanil (AM14) [extracellular space] <-> Desmethylalfentanil (AM14) [periplasm] | several | - | - | -
beta-glucuronidase reaction product export AM1c (cyclosporine), periplasmatic | AM1c (cyclosporine) [cytosol] -> AM1c (cyclosporine) [periplasm] | several | - | - | -
AM1c (cyclosporine) diffusion extracellular to periplasm | AM1c (cyclosporine) [extracellular space] <-> AM1c (cyclosporine) [periplasm] | several | - | - | -
AM1c-glucuronide (cyclosporine) diffusion extracellular to periplasm | AM1c-glucuronide (cyclosporine) [extracellular space] <-> AM1c-glucuronide (cyclosporine) [periplasm] | several | - | - | -
Glucuronate transport in via proton symport AM1c-glucuronide (cyclosporine), periplasmatic | AM1c-glucuronide (cyclosporine) [periplasm] + H+ [periplasm] -> AM1c-glucuronide (cyclosporine) [cytosol] + H+ [cytosol] | several | - | - | -
N-(4-Hydroxyphenyl)Propanamide Glucuronide (AM5 Glucuronide) diffusion extracellular to periplasm | N-(4-Hydroxyphenyl)Propanamide Glucuronide (AM5 Glucuronide) [extracellular space] <-> N-(4-Hydroxyphenyl)Propanamide Glucuronide (AM5 Glucuronide) [periplasm] | several | - | - | -
Glucuronate transport in via proton symport N-(4-Hydroxyphenyl)Propanamide Glucuronide (AM5 Glucuronide), periplasmatic | N-(4-Hydroxyphenyl)Propanamide Glucuronide (AM5 Glucuronide) [periplasm] + H+ [periplasm] -> N-(4-Hydroxyphenyl)Propanamide Glucuronide (AM5 Glucuronide) [cytosol] + H+ [cytosol] | several | - | - | -
beta-glucuronidase reaction product export N-(4-Hydroxyphenyl)Propanamide (AM5), periplasmatic | N-(4-Hydroxyphenyl)Propanamide (AM5) [cytosol] -> N-(4-Hydroxyphenyl)Propanamide (AM5) [periplasm] | several | - | - | -
N-(4-Hydroxyphenyl)Propanamide (AM5) diffusion extracellular to periplasm | N-(4-Hydroxyphenyl)Propanamide (AM5) [extracellular space] <-> N-(4-Hydroxyphenyl)Propanamide (AM5) [periplasm] | several | - | - | -
Desmethylnoralfentanil Glucuronide (AM6 Glucuronide) diffusion extracellular to periplasm | Desmethylnoralfentanil Glucuronide (AM6 Glucuronide) [extracellular space] <-> Desmethylnoralfentanil Glucuronide (AM6 Glucuronide) [periplasm] | several | - | - | -
Glucuronate transport in via proton symport Desmethylnoralfentanil Glucuronide (AM6 Glucuronide), periplasmatic | Desmethylnoralfentanil Glucuronide (AM6 Glucuronide) [periplasm] + H+ [periplasm] -> Desmethylnoralfentanil Glucuronide (AM6 Glucuronide) [cytosol] + H+ [cytosol] | several | - | - | -
beta-glucuronidase reaction product export Desmethylnoralfentanil (AM6), periplasmatic | Desmethylnoralfentanil (AM6) [cytosol] -> Desmethylnoralfentanil (AM6) [periplasm] | several | - | - | -
Desmethylnoralfentanil (AM6) diffusion extracellular to periplasm | Desmethylnoralfentanil (AM6) [extracellular space] <-> Desmethylnoralfentanil (AM6) [periplasm] | several | - | - | -
Carboxylamiodarone Glucuronide (M19) diffusion extracellular to periplasm | Carboxylamiodarone Glucuronide (M19) [extracellular space] <-> Carboxylamiodarone Glucuronide (M19) [periplasm] | several | - | - | -
Glucuronate transport in via proton symport Carboxylamiodarone Glucuronide (M19), periplasmatic | Carboxylamiodarone Glucuronide (M19) [periplasm] + H+ [periplasm] -> Carboxylamiodarone Glucuronide (M19) [cytosol] + H+ [cytosol] | several | - | - | -
beta-glucuronidase reaction product export Carboxylamiodarone (M12), periplasmatic | Carboxylamiodarone (M12) [cytosol] -> Carboxylamiodarone (M12) [periplasm] | several | - | - | -
Carboxylamiodarone (M12) diffusion extracellular to periplasm | Carboxylamiodarone (M12) [extracellular space] <-> Carboxylamiodarone (M12) [periplasm] | several | - | - | -
Amiodarone Glucuronide (M16) diffusion extracellular to periplasm | Amiodarone Glucuronide (M16) [extracellular space] <-> Amiodarone Glucuronide (M16) [periplasm] | several | - | - | -
Glucuronate transport in via proton symport Amiodarone Glucuronide (M16), periplasmatic | Amiodarone Glucuronide (M16) [periplasm] + H+ [periplasm] -> Amiodarone Glucuronide (M16) [cytosol] + H+ [cytosol] | several | - | - | -
beta-glucuronidase reaction product export Amiodarone, periplasmatic | Amiodarone [cytosol] -> Amiodarone [periplasm] | several | - | - | -
Amiodarone diffusion extracellular to periplasm | Amiodarone [extracellular space] <-> Amiodarone [periplasm] | several | - | - | -
Amantadine M6 Glucuronide diffusion extracellular to periplasm | Amantadine M6 Glucuronide [extracellular space] <-> Amantadine M6 Glucuronide [periplasm] | several | - | - | -
Glucuronate transport in via proton symport Amantadine M6 Glucuronide, periplasmatic | Amantadine M6 Glucuronide [periplasm] + H+ [periplasm] -> Amantadine M6 Glucuronide [cytosol] + H+ [cytosol] | several | - | - | -
beta-glucuronidase reaction product export Oxidation Product Of M3 M6, periplasmatic | Oxidation Product Of M3 M6 [cytosol] -> Oxidation Product Of M3 M6 [periplasm] | several | - | - | -
Oxidation Product Of M3 M6 diffusion extracellular to periplasm | Oxidation Product Of M3 M6 [extracellular space] <-> Oxidation Product Of M3 M6 [periplasm] | several | - | - | -
4-Aminobenzoylglycine Glucuronide diffusion extracellular to periplasm | 4-Aminobenzoylglycine Glucuronide [extracellular space] <-> 4-Aminobenzoylglycine Glucuronide [periplasm] | several | - | - | -
Glucuronate transport in via proton symport 4-Aminobenzoylglycine Glucuronide, periplasmatic | 4-Aminobenzoylglycine Glucuronide [periplasm] + H+ [periplasm] -> 4-Aminobenzoylglycine Glucuronide [cytosol] + H+ [cytosol] | several | - | - | -
beta-glucuronidase reaction product export 4-Aminobenzoylglycine, periplasmatic | 4-Aminobenzoylglycine [cytosol] -> 4-Aminobenzoylglycine [periplasm] | several | - | - | -
4-Aminobenzoylglycine diffusion extracellular to periplasm | 4-Aminobenzoylglycine [extracellular space] <-> 4-Aminobenzoylglycine [periplasm] | several | - | - | -
7-Amino Nitrozepam diffusion extracellular to periplasm | 7-Amino Nitrozepam [extracellular space] <-> 7-Amino Nitrozepam [periplasm] | several | - | - | -
L-arabinose diffusion extracellular to periplasm | L-arabinose [extracellular space] <-> L-arabinose [periplasm] | several | - | - | -
L-arabinose transport via ABC system, periplasmatic | L-arabinose [periplasm] + ATP [cytosol] + H2O [cytosol] -> ADP [cytosol] + L-arabinose [cytosol] + H+ [cytosol] + phosphate [cytosol] | several | 3.6.3.17 | - | -
L-arabinose transport via proton symport, periplasmatic | L-arabinose [periplasm] + H+ [periplasm] <-> L-arabinose [cytosol] + H+ [cytosol] | several | - | - | -
Arbutin diffusion extracellular to periplasm | Arbutin [extracellular space] <-> Arbutin [periplasm] | several | - | - | -
arbutin transport via PEP:Pyr PTS, periplasmatic | Arbutin [periplasm] + Phosphoenolpyruvate [cytosol] -> Arbutin 6-phosphate [cytosol] + Pyruvate [cytosol] | several | - | - | -
L-arginine diffusion extracellular to periplasm | L-arginine [extracellular space] <-> L-arginine [periplasm] | several | - | - | -
Y+Lat2 Utilized Transport, periplasmatic | L-arginine [periplasm] + Ornithine [cytosol] <-> L-arginine [cytosol] + Ornithine [periplasm] | several | - | - | -
ornithine transport via ABC system, periplasmatic | ATP [cytosol] + H2O [cytosol] + Ornithine [periplasm] -> ADP [cytosol] + H+ [cytosol] + Ornithine [cytosol] + phosphate [cytosol] | several | 3.6.3.21 | - | -
Ornithine diffusion extracellular to periplasm | Ornithine [extracellular space] <-> Ornithine [periplasm] | several | - | - | -
L-asparagine diffusion extracellular to periplasm | L-asparagine [extracellular space] <-> L-asparagine [periplasm] | several | - | - | -
L-asparagine reversible transport via proton symport, periplasmatic | L-asparagine [periplasm] + H+ [periplasm] <-> L-asparagine [cytosol] + H+ [cytosol] | several | - | - | -
arsenite diffusion extracellular to periplasm | arsenite [extracellular space] <-> arsenite [periplasm] | several | - | - | -
arsenite transport via diffusion, periplasmatic | arsenite [periplasm] <-> arsenite [cytosol] | several | - | - | -
arsenate diffusion extracellular to periplasm | arsenate [extracellular space] <-> arsenate [periplasm] | several | - | - | -
Arsenate transport via permease, periplasmatic | arsenate [periplasm] <-> arsenate [cytosol] | several | - | - | -
L-aspartate diffusion extracellular to periplasm | L-aspartate [extracellular space] <-> L-aspartate [periplasm] | several | - | - | -
L-aspartate transport via ABC system, periplasmatic | L-aspartate [periplasm] + ATP [cytosol] + H2O [cytosol] -> ADP [cytosol] + L-aspartate [cytosol] + H+ [cytosol] + phosphate [cytosol] | several | 3.6.3.21 | - | -
Aspartate transport via proton symport (2 H) irreversible, periplasmatic | L-aspartate [periplasm] + 2 H+ [periplasm] -> L-aspartate [cytosol] + 2 H+ [cytosol] | several | - | - | -
L-asparate transport via proton symport (3 H), periplasmatic | L-aspartate [periplasm] + 3 H+ [periplasm] -> L-aspartate [cytosol] + 3 H+ [cytosol] | several | - | - | -
beta-glucuronidase reaction product export atorvastatin-acid, periplasmatic | atorvastatin-acid [cytosol] -> atorvastatin-acid [periplasm] | several | - | - | -
atorvastatin-acid diffusion extracellular to periplasm | atorvastatin-acid [extracellular space] <-> atorvastatin-acid [periplasm] | several | - | - | -
atorvastatin-acyl-glucuronide / G2 diffusion extracellular to periplasm | atorvastatin-acyl-glucuronide / G2 [extracellular space] <-> atorvastatin-acyl-glucuronide / G2 [periplasm] | several | - | - | -
Glucuronate transport in via proton symport atorvastatin-acyl-glucuronide / G2, periplasmatic | atorvastatin-acyl-glucuronide / G2 [periplasm] + H+ [periplasm] -> atorvastatin-acyl-glucuronide / G2 [cytosol] + H+ [cytosol] | several | - | - | -
atorvastatin-ether-glucuronide -G1 diffusion extracellular to periplasm | atorvastatin-ether-glucuronide -G1 [extracellular space] <-> atorvastatin-ether-glucuronide -G1 [periplasm] | several | - | - | -
Glucuronate transport in via proton symport atorvastatin-ether-glucuronide -G1, periplasmatic | atorvastatin-ether-glucuronide -G1 [periplasm] + H+ [periplasm] -> atorvastatin-ether-glucuronide -G1 [cytosol] + H+ [cytosol] | several | - | - | -
atorvastatin-lactone-ether-glucuronide / G3 diffusion extracellular to periplasm | atorvastatin-lactone-ether-glucuronide / G3 [extracellular space] <-> atorvastatin-lactone-ether-glucuronide / G3 [periplasm] | several | - | - | -
Glucuronate transport in via proton symport atorvastatin-lactone-ether-glucuronide / G3, periplasmatic | atorvastatin-lactone-ether-glucuronide / G3 [periplasm] + H+ [periplasm] -> atorvastatin-lactone-ether-glucuronide / G3 [cytosol] + H+ [cytosol] | several | - | - | -
beta-glucuronidase reaction product export atorvastatin-lactone, periplasmatic | atorvastatin-lactone [cytosol] -> atorvastatin-lactone [periplasm] | several | - | - | -
atorvastatin-lactone diffusion extracellular to periplasm | atorvastatin-lactone [extracellular space] <-> atorvastatin-lactone [periplasm] | several | - | - | -
Bis-(P-Hydroxy-Phenyl)-Pyridyl-2-Methane Glucuronide diffusion extracellular to periplasm | Bis-(P-Hydroxy-Phenyl)-Pyridyl-2-Methane Glucuronide [extracellular space] <-> Bis-(P-Hydroxy-Phenyl)-Pyridyl-2-Methane Glucuronide [periplasm] | several | - | - | -
Glucuronate transport in via proton symport Bis-(P-Hydroxy-Phenyl)-Pyridyl-2-Methane Glucuronide, periplasmatic | Bis-(P-Hydroxy-Phenyl)-Pyridyl-2-Methane Glucuronide [periplasm] + H+ [periplasm] -> Bis-(P-Hydroxy-Phenyl)-Pyridyl-2-Methane Glucuronide [cytosol] + H+ [cytosol] | several | - | - | -
beta-glucuronidase reaction product export (Bis-(P-Hydroxyphenyl)-Pyridyl-2-Methane, periplasmatic | (Bis-(P-Hydroxyphenyl)-Pyridyl-2-Methane [cytosol] -> (Bis-(P-Hydroxyphenyl)-Pyridyl-2-Methane [periplasm] | several | - | - | -
(Bis-(P-Hydroxyphenyl)-Pyridyl-2-Methane diffusion extracellular to periplasm | (Bis-(P-Hydroxyphenyl)-Pyridyl-2-Methane [extracellular space] <-> (Bis-(P-Hydroxyphenyl)-Pyridyl-2-Methane [periplasm] | several | - | - | -
beta-glucuronidase reaction product export BILR 355, periplasmatic | BILR 355 [cytosol] -> BILR 355 [periplasm] | several | - | - | -
BILR 355 diffusion extracellular to periplasm | BILR 355 [extracellular space] <-> BILR 355 [periplasm] | several | - | - | -
BILR M10 diffusion extracellular to periplasm | BILR M10 [extracellular space] <-> BILR M10 [periplasm] | several | - | - | -
Glucuronate transport in via proton symport BILR M10, periplasmatic | BILR M10 [periplasm] + H+ [periplasm] -> BILR M10 [cytosol] + H+ [cytosol] | several | - | - | -
BILR M12 diffusion extracellular to periplasm | BILR M12 [extracellular space] <-> BILR M12 [periplasm] | several | - | - | -
Glucuronate transport in via proton symport BILR M12, periplasmatic | BILR M12 [periplasm] + H+ [periplasm] -> BILR M12 [cytosol] + H+ [cytosol] | several | - | - | -
beta-glucuronidase reaction product export BILR M14, periplasmatic | BILR M14 [cytosol] -> BILR M14 [periplasm] | several | - | - | -
BILR M14 diffusion extracellular to periplasm | BILR M14 [extracellular space] <-> BILR M14 [periplasm] | several | - | - | -
BILR M15 diffusion extracellular to periplasm | BILR M15 [extracellular space] <-> BILR M15 [periplasm] | several | - | - | -
Glucuronate transport in via proton symport BILR M15, periplasmatic | BILR M15 [periplasm] + H+ [periplasm] -> BILR M15 [cytosol] + H+ [cytosol] | several | - | - | -
BILR M16 diffusion extracellular to periplasm | BILR M16 [extracellular space] <-> BILR M16 [periplasm] | several | - | - | -
Glucuronate transport in via proton symport BILR M16, periplasmatic | BILR M16 [periplasm] + H+ [periplasm] -> BILR M16 [cytosol] + H+ [cytosol] | several | - | - | -
beta-glucuronidase reaction product export BILR M7, periplasmatic | BILR M7 [cytosol] -> BILR M7 [periplasm] | several | - | - | -
BILR M7 diffusion extracellular to periplasm | BILR M7 [extracellular space] <-> BILR M7 [periplasm] | several | - | - | -
Bosentan Glucuronide diffusion extracellular to periplasm | Bosentan Glucuronide [extracellular space] <-> Bosentan Glucuronide [periplasm] | several | - | - | -
Glucuronate transport in via proton symport Bosentan Glucuronide, periplasmatic | Bosentan Glucuronide [periplasm] + H+ [periplasm] -> Bosentan Glucuronide [cytosol] + H+ [cytosol] | several | - | - | -
beta-glucuronidase reaction product export Bosentan, periplasmatic | Bosentan [cytosol] -> Bosentan [periplasm] | several | - | - | -
Bosentan diffusion extracellular to periplasm | Bosentan [extracellular space] <-> Bosentan [periplasm] | several | - | - | -
Biotin diffusion extracellular to periplasm | Biotin [extracellular space] <-> Biotin [periplasm] | several | - | - | -
Biotin uptake via permease (reversible), periplasmatic | Biotin [periplasm] <-> Biotin [cytosol] | several | - | - | -
butanesulfonate diffusion extracellular to periplasm | butanesulfonate [extracellular space] <-> butanesulfonate [periplasm] | several | - | - | -
butanesulfonate transport via ABC system, periplasmatic | ATP [cytosol] + butanesulfonate [periplasm] + H2O [cytosol] -> ADP [cytosol] + butanesulfonate [cytosol] + H+ [cytosol] + phosphate [cytosol] | several | - | - | -
butyrate diffusion extracellular to periplasm | Butyrate [extracellular space] <-> Butyrate [periplasm] | several | - | - | -
Butyrate Transport via Proton Symport, Reversible, periplasmatic | Butyrate [periplasm] + H+ [periplasm] <-> Butyrate [cytosol] + H+ [cytosol] | several | - | - | -
Benzamide transport via proton symport, periplasm | Benzamide [periplasm] + H+ [periplasm] <-> Benzamide [cytosol] + H+ [cytosol] | several | - | - | -
Benzoic Acid Glucuronide diffusion extracellular to periplasm | Benzoic Acid Glucuronide [extracellular space] <-> Benzoic Acid Glucuronide [periplasm] | several | - | - | -
Glucuronate transport in via proton symport Benzoic Acid Glucuronide, periplasmatic | Benzoic Acid Glucuronide [periplasm] + H+ [periplasm] -> Benzoic Acid Glucuronide [cytosol] + H+ [cytosol] | several | - | - | -
beta-glucuronidase reaction product export Benzoate, periplasmatic | benzoate [cytosol] -> benzoate [periplasm] | several | - | - | -
benzoate diffusion extracellular to periplasm | benzoate [extracellular space] <-> benzoate [periplasm] | several | - | - | -
chenodeoxycholate diffusion extracellular to periplasm | chenodeoxycholate [extracellular space] <-> chenodeoxycholate [periplasm] | several | - | - | -
Bile acid transport, chenodeoxycholate, periplasmatic | chenodeoxycholate [periplasm] + H+ [periplasm] <-> chenodeoxycholate [cytosol] + H+ [cytosol] | several | - | - | -
calcium(2+) diffusion extracellular to periplasm | calcium(2+) [extracellular space] <-> calcium(2+) [periplasm] | several | 3.6.3.8 | - | -
Calcium transport via proton antiport, irreversible, periplasmatic | calcium(2+) [periplasm] + H+ [cytosol] -> calcium(2+) [cytosol] + H+ [periplasm] | several | - | - | -
S-carboxy ibuprofen glucuronide diffusion extracellular to periplasm | S-carboxy ibuprofen glucuronide [extracellular space] <-> S-carboxy ibuprofen glucuronide [periplasm] | several | - | - | -
Glucuronate transport in via proton symport (in),S-carboxy ibuprofen glucuronide, periplasmatic | S-carboxy ibuprofen glucuronide [periplasm] + H+ [periplasm] -> S-carboxy ibuprofen glucuronide [cytosol] + H+ [cytosol] | several | - | - | -
beta-glucuronidase reaction product export,S-carboxy ibuprofen, periplasmatic | S-carboxy ibuprofen [cytosol] -> S-carboxy ibuprofen [periplasm] | several | - | - | -
S-carboxy ibuprofen diffusion extracellular to periplasm | S-carboxy ibuprofen [extracellular space] <-> S-carboxy ibuprofen [periplasm] | several | - | - | -
Cob(I)alamin diffusion extracellular to periplasm | Cob(I)alamin [extracellular space] <-> Cob(I)alamin [periplasm] | several | - | - | -
Cob(1)alamin transport via ABC system, periplasmatic | ATP [cytosol] + Cob(I)alamin [periplasm] + H2O [cytosol] -> ADP [cytosol] + Cob(I)alamin [cytosol] + H+ [cytosol] + phosphate [cytosol] | several | 3.6.3.33 | - | -
Cobalamin secretion, periplasmatic | Cob(I)alamin [cytosol] -> Cob(I)alamin [periplasm] | several | - | - | -
Cob(II)alamin diffusion extracellular to periplasm | Cob(II)alamin [extracellular space] <-> Cob(II)alamin [periplasm] | several | - | - | -
Cob(II)alamin transport via ABC system, periplasmatic | ATP [cytosol] + Cob(II)alamin [periplasm] + H2O [cytosol] -> ADP [cytosol] + Cob(II)alamin [cytosol] + H+ [cytosol] + phosphate [cytosol] | several | - | - | -
Carbamazepine Glucuronide diffusion extracellular to periplasm | Carbamazepine Glucuronide [extracellular space] <-> Carbamazepine Glucuronide [periplasm] | several | - | - | -
Glucuronate transport in via proton symport Carbamazepine Glucuronide, periplasmatic | Carbamazepine Glucuronide [periplasm] + H+ [periplasm] -> Carbamazepine Glucuronide [cytosol] + H+ [cytosol] | several | - | - | -
beta-glucuronidase reaction product export Carbamazepine, periplasmatic | Carbamazepine [cytosol] -> Carbamazepine [periplasm] | several | - | - | -
Carbamazepine diffusion extracellular to periplasm | Carbamazepine [extracellular space] <-> Carbamazepine [periplasm] | several | - | - | -
cadmium transport out via ABC system, periplasmatic | ATP [cytosol] + Cadmium [cytosol] + H2O [cytosol] -> ADP [cytosol] + Cadmium [periplasm] + H+ [cytosol] + phosphate [cytosol] | several | - | - | -
Cadmium diffusion extracellular to periplasm | Cadmium [extracellular space] <-> Cadmium [periplasm] | several | - | - | -
CD6168 Glucuronide diffusion extracellular to periplasm | CD6168 Glucuronide [extracellular space] <-> CD6168 Glucuronide [periplasm] | several | - | - | -
Glucuronate transport in via proton symport CD6168 Glucuronide, periplasmatic | CD6168 Glucuronide [periplasm] + H+ [periplasm] -> CD6168 Glucuronide [cytosol] + H+ [cytosol] | several | - | - | -
beta-glucuronidase reaction product export CD6168, periplasmatic | CD6168 [cytosol] -> CD6168 [periplasm] | several | - | - | -
CD6168 diffusion extracellular to periplasm | CD6168 [extracellular space] <-> CD6168 [periplasm] | several | - | - | -
L-cysteinylglycine diffusion extracellular to periplasm | L-cysteinylglycine [extracellular space] <-> L-cysteinylglycine [periplasm] | several | - | - | -
L-cysteinylglycine transport via ABC system, periplasmatic | ATP [cytosol] + L-cysteinylglycine [periplasm] + H2O [cytosol] -> ADP [cytosol] + L-cysteinylglycine [cytosol] + H+ [cytosol] + phosphate [cytosol] | several | - | - | -
Chloramphenicol 3-Glucuronide diffusion extracellular to periplasm | Chloramphenicol 3-Glucuronide [extracellular space] <-> Chloramphenicol 3-Glucuronide [periplasm] | several | - | - | -
Glucuronate transport in via proton symport Chloramphenicol 3-Glucuronide, periplasmatic | Chloramphenicol 3-Glucuronide [periplasm] + H+ [periplasm] -> Chloramphenicol 3-Glucuronide [cytosol] + H+ [cytosol] | several | - | - | -
beta-glucuronidase reaction product export Chloramphenicol, periplasmatic | Chloramphenicol [cytosol] -> Chloramphenicol [periplasm] | several | - | - | -
Chloramphenicol diffusion extracellular to periplasm | Chloramphenicol [extracellular space] <-> Chloramphenicol [periplasm] | several | - | - | -
Cholate diffusion extracellular to periplasm | Cholate [extracellular space] <-> Cholate [periplasm] | several | - | - | -
Bile acid transport, cholate, periplasmatic | Cholate [periplasm] + H+ [periplasm] <-> Cholate [cytosol] + H+ [cytosol] | several | - | - | -
Choline diffusion extracellular to periplasm | Choline [extracellular space] <-> Choline [periplasm] | several | - | - | -
choline transport via proton symport, reversible, periplasmatic | Choline [periplasm] + H+ [periplasm] <-> Choline [cytosol] + H+ [cytosol] | several | - | - | -
Citrate diffusion extracellular to periplasm | Citrate [extracellular space] <-> Citrate [periplasm] | several | - | - | -
Citrate transport via succinate antiport, periplasmatic | Citrate [periplasm] + Succinate [cytosol] <-> Citrate [cytosol] + Succinate [periplasm] | several | - | - | -
succinate transport via proton symport (2 H), periplasmatic | 2 H+ [periplasm] + Succinate [periplasm] -> 2 H+ [cytosol] + Succinate [cytosol] | several | - | - | -
Succinate transport via diffusion, periplasmatic | Succinate [cytosol] <-> Succinate [periplasm] | several | - | - | -
Succintate transport via proton symport (3 H), periplasmatic | 3 H+ [periplasm] + Succinate [periplasm] -> 3 H+ [cytosol] + Succinate [cytosol] | several | - | - | -
Succinate diffusion extracellular to periplasm | Succinate [extracellular space] <-> Succinate [periplasm] | several | - | - | -
iron (III) dicitrate transport via ABC system, periplasmatic | ATP [cytosol] + 2 Citrate [periplasm] + Fe3+ [periplasm] + H2O [cytosol] -> ADP [cytosol] + 2 Citrate [cytosol] + Fe3+ [cytosol] + H+ [cytosol] + phosphate [cytosol] | several | - | - | -
Carboxycelecoxib Glucuronide diffusion extracellular to periplasm | Carboxycelecoxib Glucuronide [extracellular space] <-> Carboxycelecoxib Glucuronide [periplasm] | several | - | - | -
Glucuronate transport in via proton symport Carboxycelecoxib Glucuronide, periplasmatic | Carboxycelecoxib Glucuronide [periplasm] + H+ [periplasm] -> Carboxycelecoxib Glucuronide [cytosol] + H+ [cytosol] | several | - | - | -
beta-glucuronidase reaction product export Carboxycelecoxib, periplasmatic | Carboxycelecoxib [cytosol] -> Carboxycelecoxib [periplasm] | several | - | - | -
Carboxycelecoxib diffusion extracellular to periplasm | Carboxycelecoxib [extracellular space] <-> Carboxycelecoxib [periplasm] | several | - | - | -
Celecoxib Glucuronide diffusion extracellular to periplasm | Celecoxib Glucuronide [extracellular space] <-> Celecoxib Glucuronide [periplasm] | several | - | - | -
Glucuronate transport in via proton symport Celecoxib Glucuronide, periplasmatic | Celecoxib Glucuronide [periplasm] + H+ [periplasm] -> Celecoxib Glucuronide [cytosol] + H+ [cytosol] | several | - | - | -
beta-glucuronidase reaction product export Celecoxib, periplasmatic | Celecoxib [cytosol] -> Celecoxib [periplasm] | several | - | - | -
Celecoxib diffusion extracellular to periplasm | Celecoxib [extracellular space] <-> Celecoxib [periplasm] | several | - | - | -
beta-glucuronidase reaction product export Clopidogrel Carboxylic Acid, periplasmatic | Clopidogrel Carboxylic Acid [cytosol] -> Clopidogrel Carboxylic Acid [periplasm] | several | - | - | -
Clopidogrel Carboxylic Acid diffusion extracellular to periplasm | Clopidogrel Carboxylic Acid [extracellular space] <-> Clopidogrel Carboxylic Acid [periplasm] | several | - | - | -
Clopidogrel Acyl-Beta-D-Glucuronide diffusion extracellular to periplasm | Clopidogrel Acyl-Beta-D-Glucuronide [extracellular space] <-> Clopidogrel Acyl-Beta-D-Glucuronide [periplasm] | several | - | - | -
Glucuronate transport in via proton symport Clopidogrel Acyl-Beta-D-Glucuronide, periplasmatic | Clopidogrel Acyl-Beta-D-Glucuronide [periplasm] + H+ [periplasm] -> Clopidogrel Acyl-Beta-D-Glucuronide [cytosol] + H+ [cytosol] | several | - | - | -
Chloride diffusion extracellular to periplasm | Chloride [extracellular space] <-> Chloride [periplasm] | several | - | - | -
Major Facilitator(MFS) TCDB:2.A.1.14.6, periplasmatic | Chloride [periplasm] <-> Chloride [cytosol] | several | - | - | -
carbon dioxide diffusion extracellular to periplasm | CO2 [extracellular space] <-> CO2 [periplasm] | several | - | - | -
CO2 Transporter via Diffusion, periplasmatic | CO2 [periplasm] <-> CO2 [cytosol] | several | - | - | -
Co2+ diffusion extracellular to periplasm | Co2+ [extracellular space] <-> Co2+ [periplasm] | several | - | - | -
cobalt transport in/out via permease (no H+), periplasmatic | Co2+ [cytosol] <-> Co2+ [periplasm] | several | - | - | -
L-Carnitine diffusion extracellular to periplasm | L-Carnitine [extracellular space] <-> L-Carnitine [periplasm] | several | - | - | -
Carnitine/butyrobetaine antiporter, periplasmatic | L-Carnitine [periplasm] + gamma-butyrobetaine [cytosol] <-> L-Carnitine [cytosol] + gamma-butyrobetaine [periplasm] | several | - | - | -
gamma-butyrobetaine diffusion extracellular to periplasm | gamma-butyrobetaine [extracellular space] <-> gamma-butyrobetaine [periplasm] | several | - | - | -
beta-glucuronidase reaction product export cerivastatin-M1, periplasmatic | cerivastatin-M1 [cytosol] -> cerivastatin-M1 [periplasm] | several | - | - | -
cerivastatin-M1 diffusion extracellular to periplasm | cerivastatin-M1 [extracellular space] <-> cerivastatin-M1 [periplasm] | several | - | - | -
beta-glucuronidase reaction product export cerivastatin-M23, periplasmatic | cerivastatin-M23 [cytosol] -> cerivastatin-M23 [periplasm] | several | - | - | -
cerivastatin-M23 diffusion extracellular to periplasm | cerivastatin-M23 [extracellular space] <-> cerivastatin-M23 [periplasm] | several | - | - | -
cytosine diffusion extracellular to periplasm | cytosine [extracellular space] <-> cytosine [periplasm] | several | - | - | -
cytosine transport in via proton symport, periplasmatic | cytosine [periplasm] + H+ [periplasm] -> cytosine [cytosol] + H+ [cytosol] | several | - | - | -
crotonobetaine diffusion extracellular to periplasm | crotonobetaine [extracellular space] <-> crotonobetaine [periplasm] | several | - | - | -
Crotonobetaine transport, periplasmatic | crotonobetaine [cytosol] -> crotonobetaine [periplasm] | several | - | - | -
Cu2+ diffusion extracellular to periplasm | Cu2+ [extracellular space] <-> Cu2+ [periplasm] | several | - | - | -
Copper transport via ABC system, periplasmatic | ATP [cytosol] + Cu2+ [periplasm] + H2O [cytosol] -> ADP [cytosol] + Cu2+ [cytosol] + H+ [cytosol] + phosphate [cytosol] | several | - | - | -
Copper export via ATPase, periplasmatic | ATP [cytosol] + Cu2+ [cytosol] + H2O [cytosol] -> ADP [cytosol] + Cu2+ [periplasm] + H+ [cytosol] + phosphate [cytosol] | several | - | - | -